Dioxin degradation - Cupriavidus sp. Agwp_2
KEGG pathway cupa00621
Organism: Cupriavidus sp. Agwp_2 (Prokaryotes > Bacteria > Betaproteobacteria > Cupriavidus)
Genes are placed on KEGG's reference pathway by orthology. The organism may not use every step.
Class: Metabolism > Xenobiotics biodegradation and metabolism

[Reactions]
- 2-Hydroxy-2,4-pentadienoate => 4-Hydroxy-2-oxopentanoate. 2-Hydroxy-2,4-pentadienoate + H2O <=> 4-Hydroxy-2-oxopentanoate (R02601, EC 4.2.1.80). Catalysed by 2-oxopent-4-enoate/cis-2-oxohex-4-enoate hydratase: dmpE (LPA45_24185), dmpE (LPA45_24435).
- 4-Hydroxy-2-oxopentanoate => Pyruvate + Acetaldehyde. Acetaldehyde + Pyruvate <=> 4-Hydroxy-2-oxopentanoate (R00750, EC 4.1.3.39). Catalysed by 4-hydroxy 2-oxovalerate aldolase: dmpG (LPA45_24415), dmpG (LPA45_24650).
- Acetaldehyde => Acetyl-CoA. Acetaldehyde + CoA + NAD+ <=> Acetyl-CoA + NADH + H+ (R00228, EC 1.2.1.10). Catalysed by acetaldehyde dehydrogenase: LPA45_24420, LPA45_24645.
- 2-Hydroxymuconate <=> gamma-Oxalocrotonate (R03966, EC 5.3.2.6). Catalysed by 4-oxalocrotonate tautomerase: LPA45_12700, LPA45_14785, LPA45_24425.
- gamma-Oxalocrotonate => 2-Hydroxy-2,4-pentadienoate. gamma-Oxalocrotonate <=> 2-Hydroxy-2,4-pentadienoate + CO2 (R02602, EC 4.1.1.77). Catalysed by 2-oxo-3-hexenedioate decarboxylase: dmpH (LPA45_24430).
